Organism: Saccharomyces cerevisiae S288C
Source: YMDB

Proteins:
Probable 1-acyl-sn-glycerol-3-phosphate acyltransferase (SLC1, YDL052C, P33333); Glycerol-3-phosphate O-acyltransferase 1 (GPT1, YBL011W, P32784); Glycerol-3-phosphate O-acyltransferase 2 (GPT2, YKR067W, P36148); Lysophospholipid acyltransferase (ALE1, YOR175C, Q08548); CDP-diacylglycerol--glycerol-3-phosphate 3-phosphatidyltransferase (PGS1, YCL004W, P25578); Phosphatidate cytidylyltransferase (CDS1, YBR029C, P38221); Cardiolipin synthase (CRD1, YDL142C, Q07560); Lipase 5 (TGL5, YOR081C, Q12043); Lipase 4 (TGL4, YKR089C, P36165); Phosphatidylglycerophosphatase GEP4, mitochondrial (GEP4, YHR100C, P38812); Taz1p (N1NWI7); Cld1p (N1P9W4); Mitochondrial distribution and morphology protein 35 (MDM35, YKL053C-A, O60200); Mitochondrial distribution and morphology protein 10 (MDM10, YAL010C, P18409); Maintenance of mitochondrial morphology protein 1 (MMM1, YLL006W, P41800); Mitochondrial distribution and morphology protein 34 (MDM34, YGL219C, P53083); Phosphatidate cytidylyltransferase, mitochondrial (TAM41, YGR046W, P53230); Protein UPS1, mitochondrial (UPS1, YLR193C, Q05776); Lysophosphatidic acid:oleoyl-CoA acyltransferase 1 (LOA1, YPR139C, Q06508); Mitochondrial distribution and morphology protein 12 (MDM12, YOL009C, Q92328)

Metabolites:
Coenzyme A; Glycerol 3-phosphate; Pyrophosphate; LPA(16:0/0:0); Cytidine triphosphate; Palmityl-CoA; Dihydroxyacetone phosphate; Cytidine monophosphate; NADPH; NADP; hexadec-2-enoyl-CoA; palmitoyl-CoA; hydron; water; phosphate; PA(16:0/16:1(9Z)); CL(14:0/18:0/18:0/18:1(11Z)); 1-MLCL(0:0/14:0/18:0/18:0); 2-MLCL(14:0/18:0/18:0/0:0); CDP-DG(14:0/18:0); CDP-DG(18:0/18:1(11Z)); PA(14:0/18:0); PGP(14:0/18:0); PG(14:0/18:0); Glycerone phosphate

Reactions of these enzymes among the pathway's metabolites:
1. PA(14:0/18:0) + Hydrogen Ion + Cytidine triphosphate => Pyrophosphate + CDP-DG(14:0/18:0); enzyme: Phosphatidate cytidylyltransferase (CDS1), Phosphatidate cytidylyltransferase, mitochondrial (TAM41)
2. CDP-DG(14:0/18:0) + Glycerol 3-phosphate => PGP(14:0/18:0) + Hydrogen Ion + Cytidine monophosphate; enzyme: CDP-diacylglycerol--glycerol-3-phosphate 3-phosphatidyltransferase (PGS1)
3. PGP(14:0/18:0) + Water => Phosphate + PG(14:0/18:0); enzyme: Phosphatidylglycerophosphatase GEP4, mitochondrial (GEP4)
4. PG(14:0/18:0) + CDP-DG(18:0/18:1(11Z)) => Cytidine monophosphate + Hydrogen Ion + CL(14:0/18:0/18:0/18:1(11Z)); enzyme: Cardiolipin synthase (CRD1)
5. CL(14:0/18:0/18:0/18:1(11Z)) => 1-MLCL(0:0/14:0/18:0/18:0); enzyme: Cld1p (N1P9W4)
6. 2-MLCL(14:0/18:0/18:0/0:0) => CL(14:0/18:0/18:0/18:1(11Z)); enzyme: Taz1p (N1NWI7)

Pathway: Cardiolipin Biosynthesis CL(14:0/18:0/18:0/18:1(11Z)) (PW009232)